Aminosugar metabolism in Escherichia coli DEC15C
Subsystem of AGORA2 Escherichia coli DEC15C, a genome-scale metabolic model of Escherichia coli DEC15C, version 2.01. It holds 17 reactions and 29 genes.

1. N-Acetylneuraminate lyase (ACNML), EC 4.1.3.3
   N-acetylneuraminate => N-acetyl-D-mannosamine + Pyruvate  (cytosol)
   Genes: (WP_000224714.1 or BE64_RS07145) or (WP_000224714.1 or BE64_RS07145)

2. N-Acetyl-D-Mannosamine Kinase (AMANK), EC 2.7.1.60
   N-acetyl-D-mannosamine + ATP => N-acetyl-D-mannosamine 6-phosphate(2-) + ADP + H+  (cytosol)
   Genes: BE64_RS07160 or WP_000209021.1

3. N-acetylmannosamine 6-phosphate epimerase (AMANAPEr), EC 5.1.3.9
   N-acetyl-D-mannosamine 6-phosphate(2-) <=> N-acetyl-D-glucosamine 6-phosphate(2-)  (cytosol)
   Genes: BE64_RS07155

4. Phosphoacetylglucosamine Mutase (ACGAMPM), EC 5.4.2.3
   N-acetyl-D-glucosamine 6-phosphate(2-) <=> N-Acetyl-D-glucosamine 1-phosphate  (cytosol)
   Genes: WP_000816471.1 or BE64_RS00805 or WP_000090600.1

5. UDP-N-Acetylglucosamine Diphosphorylase (UAGDP), EC 2.7.7.23
   N-Acetyl-D-glucosamine 1-phosphate + H+ + UTP => Diphosphate + UDP-N-acetyl-alpha-D-glucosamine(2-)  (cytosol)
   Genes: 868208.3.4244_5_4.peg

6. UDP-N-acetylglucosamine 2-epimerase (UAG2E), EC 5.1.3.14
   UDP-N-acetyl-alpha-D-glucosamine(2-) <=> UDP-N-acetyl-D-mannosamine  (cytosol)
   Genes: WP_000866673.1 or BE64_RS04075

7. UDP-N-acetyl-D-mannosamine oxidoreductase (UACMAMO), EC 1.1.1.336
   H2O + 2 NAD+ + UDP-N-acetyl-D-mannosamine => 3 H+ + 2 NADH + UDP-N-acetyl-D-mannosaminouronate  (cytosol)
   Genes: WP_000006625.1 or BE64_RS04070

8. UDP-N-acetyl-D-glucosamine 2-epimerase (Hydrolysis) (UAG2EMA), EC 3.2.1.183, 5.1.3.14, 5.1.3.7
   H2O + UDP-N-acetyl-alpha-D-glucosamine(2-) <=> N-acetyl-D-mannosamine + H+ + UDP  (cytosol)
   Genes: WP_000866673.1 or BE64_RS04075

9. UDP-N-Acetylglucosamine 4-Epimerase (UAG4E), EC 5.1.3.7
   UDP-N-acetyl-alpha-D-glucosamine(2-) <=> UDP-N-acetyl-D-galactosamine(2-)  (cytosol)
   Genes: BE64_RS20875 or (BE64_RS20875 or WP_001265438.1)

10. UDP-N-acetylglucosamine acyltransferase (UAGAAT), EC 2.3.1.129
   (R)-3-Hydroxytetradecanoyl-[acyl-carrier protein] + UDP-N-acetyl-alpha-D-glucosamine(2-) <=> acyl carrier protein + UDP-3-O-(3-hydroxytetradecanoyl)-N-acetylglucosamine  (cytosol)
   Genes: WP_000565966.1 or BE64_RS23330

11. UDP-N-acetylglucosamine 1-carboxyvinyltransferase (EC 2.5.1.7) (UAGCVT_r)
   Phosphoenolpyruvate + UDP-N-acetyl-alpha-D-glucosamine(2-) <=> phosphate + UDP-N-acetyl-3-O-(1-carboxyvinyl)-D-glucosamine  (cytosol)
   Genes: WP_000357259.1 or BE64_RS07295

12. N-Acetylglucosamine-6-Phosphate Deacetylase (AGDC), EC 3.5.1.25
   N-acetyl-D-glucosamine 6-phosphate(2-) + H2O => Acetate + D-Glucosamine 6-phosphate  (cytosol)
   Genes: BE64_RS21270 or WP_000271156.1 or WP_001326138.1

13. Glucosamine-6-Phosphate Deaminase (G6PDA), EC 3.5.99.6
   D-Glucosamine 6-phosphate + H2O => D-Fructose 6-phosphate + Ammonium  (cytosol)
   Genes: BE64_RS21265 or WP_000766900.1 or WP_001237072.1

14. Glutamine-Fructose-6-Phosphate Transaminase (GF6PTA), EC 2.6.1.16
   D-Fructose 6-phosphate + L-glutamine => D-Glucosamine 6-phosphate + L-glutamate  (cytosol)
   Genes: 868208.3.4243.peg

15. Hexosaminidase (AHEXASE3), EC 3.2.1.52
   N,N-diacetylchitobiose + H2O <=> 2 N-acetyl-D-glucosamine  (cytosol)
   Genes: WP_000529331.1

16. UDPglucosamine 4-epimerase (G4E)
   UDP-glucosamine <=> UDP-galactosamine  (cytosol)
   Genes: WP_001265438.1 or BE64_RS20875

17. Hexokinase (D-Glucosamine:ATP) (HEX10), EC 2.7.1.1, 2.7.1.8
   ATP + D-Glucosamine => ADP + D-Glucosamine 6-phosphate + H+  (cytosol)
   Genes: WP_001208138.1 or BE64_RS12300

Genes: WP_000816471.1, BE64_RS00805, WP_000090600.1, WP_000224714.1, BE64_RS07145, BE64_RS21270, WP_000271156.1, WP_001326138.1, WP_000529331.1, BE64_RS07155, BE64_RS07160, WP_000209021.1, WP_001265438.1, BE64_RS20875, BE64_RS21265, WP_000766900.1, WP_001237072.1, 868208.3.4243.peg, WP_001208138.1, BE64_RS12300, WP_000006625.1, BE64_RS04070, WP_000866673.1, BE64_RS04075, WP_000565966.1, BE64_RS23330, WP_000357259.1, BE64_RS07295, 868208.3.4244_5_4.peg